A KEGG organism pathway
Organism: Vibrio campbellii ATCC BAA-1116 (Prokaryotes > Bacteria > other Gammaproteobacteria > Vibrio) (part 3 of 8)
Projected from a reference pathway through KEGG orthologs, so not all of it need apply to this organism.

Reaction sequence 18
Step 9: Thiamin monophosphate <=> Thiamin diphosphate. ATP + Thiamin monophosphate <=> ADP + Thiamin diphosphate (R00617, EC 2.7.4.16). Catalysed by thiamine-monophosphate kinase: VIBHAR_01171.

Reaction sequence 19
Step 1: ADP <=> dADP. dADP + Thioredoxin disulfide + H2O <=> Thioredoxin + ADP (R02017, EC 1.17.4.1). Catalysed by ribonucleoside-diphosphate reductase alpha chain: VIBHAR_02733; ribonucleoside-diphosphate reductase beta chain: VIBHAR_02734.
Step 2: dADP <=> dATP. ATP + dADP <=> ADP + dATP (R01137, EC 2.7.4.6). Catalysed by nucleoside-diphosphate kinase: VIBHAR_01064.
Step 3: New starting compound: GDP <=> dGDP. dGDP + Thioredoxin disulfide + H2O <=> GDP + Thioredoxin (R02019, EC 1.17.4.1). Catalysed by ribonucleoside-diphosphate reductase alpha chain: VIBHAR_02733; ribonucleoside-diphosphate reductase beta chain: VIBHAR_02734.
Step 4: dGDP <=> dGTP. ATP + dGDP <=> ADP + dGTP (R01857, EC 2.7.4.6). Catalysed by nucleoside-diphosphate kinase: VIBHAR_01064.
Step 5: New starting compound: CDP <=> dCDP. dCDP + Thioredoxin disulfide + H2O <=> Thioredoxin + CDP (R02024, EC 1.17.4.1). Catalysed by ribonucleoside-diphosphate reductase alpha chain: VIBHAR_02733; ribonucleoside-diphosphate reductase beta chain: VIBHAR_02734.
Step 6: dCDP <=> dCTP. ATP + dCDP <=> ADP + dCTP (R02326, EC 2.7.4.6). Catalysed by nucleoside-diphosphate kinase: VIBHAR_01064.
Step 7: New starting compound: UDP <=> dUDP. dUDP + Thioredoxin disulfide + H2O <=> Thioredoxin + UDP (R02018, EC 1.17.4.1). Catalysed by ribonucleoside-diphosphate reductase alpha chain: VIBHAR_02733; ribonucleoside-diphosphate reductase beta chain: VIBHAR_02734.
Step 8: dUDP <=> dUTP. ATP + dUDP <=> ADP + dUTP (R02331, EC 2.7.4.6). Catalysed by nucleoside-diphosphate kinase: VIBHAR_01064.

Reaction sequence 20
Step 1: Oxaloacetate <=> Phosphoenolpyruvate. ATP + Oxaloacetate <=> ADP + Phosphoenolpyruvate + CO2 (R00341, EC 4.1.1.49). Catalysed by phosphoenolpyruvate carboxykinase (ATP): VIBHAR_00597.
Step 2: Phosphoenolpyruvate <=> 2-Phospho-D-glycerate. 2-Phospho-D-glycerate <=> Phosphoenolpyruvate + H2O (R00658, EC 4.2.1.11). Catalysed by enolase 1/2/3: VIBHAR_03525, VIBHAR_06630.
Step 3: 2-Phospho-D-glycerate <=> 3-Phospho-D-glycerate (R01518, EC 5.4.2.12). Catalysed by 2,3-bisphosphoglycerate-independent phosphoglycerate mutase: VIBHAR_00121.
Step 4: 3-Phospho-D-glycerate <=> 3-Phospho-D-glyceroyl phosphate. ATP + 3-Phospho-D-glycerate <=> ADP + 3-Phospho-D-glyceroyl phosphate (R01512, EC 2.7.2.3). Catalysed by phosphoglycerate kinase: VIBHAR_03565.
Step 5: 3-Phospho-D-glyceroyl phosphate <=> D-Glyceraldehyde 3-phosphate. D-Glyceraldehyde 3-phosphate + Orthophosphate + NAD+ <=> 3-Phospho-D-glyceroyl phosphate + NADH + H+ (R01061, EC 1.2.1.12). Catalysed by glyceraldehyde 3-phosphate dehydrogenase (phosphorylating): VIBHAR_03049, VIBHAR_05341.
Step 6: D-Glyceraldehyde 3-phosphate <=> Glycerone phosphate (R01015, EC 5.3.1.1). Catalysed by triosephosphate isomerase (TIM): VIBHAR_00709.
Step 7: Glycerone phosphate + D-Glyceraldehyde 3-phosphate <=> D-Fructose 1,6-bisphosphate. D-Fructose 1,6-bisphosphate <=> Glycerone phosphate + D-Glyceraldehyde 3-phosphate (R01068, EC 4.1.2.13). Catalysed by fructose-bisphosphate aldolase, class II: VIBHAR_03564.
Step 8: D-Fructose 1,6-bisphosphate <=> D-Fructose 6-phosphate. D-Fructose 1,6-bisphosphate + H2O <=> D-Fructose 6-phosphate + Orthophosphate (R00762, EC 3.1.3.11). Catalysed by fructose-1,6-bisphosphatase II: VIBHAR_00719; fructose-1,6-bisphosphatase I: VIBHAR_00785.

Reaction sequence 21
Step 1: Chorismate <=> 4-Hydroxybenzoate. Reaction R01302 (VIBHAR_00273), as in step 1 of reaction sequence 16.
Step 2: 4-Hydroxybenzoate + all-trans-Polyprenyl diphosphate <=> 4-Hydroxy-3-polyprenylbenzoate. Reaction R05000 (VIBHAR_00272), as in step 2 of reaction sequence 16.
Step 3: 4-Hydroxy-3-polyprenylbenzoate <=> 2-Polyprenylphenol. Reaction R04985 (VIBHAR_00334, VIBHAR_00787), as in step 3 of reaction sequence 16.
Step 4: 2-Polyprenylphenol <=> 2-Polyprenyl-6-hydroxyphenol. 2-Polyprenylphenol + Prephenate + Acceptor <=> 2-Polyprenyl-6-hydroxyphenol + Phenylpyruvate + CO2 + Reduced acceptor (R13439, EC 1.97.1.15). Catalysed by 2-(all-trans-polyprenyl)phenol 6-hydroxylase (prephenate) UbiU: VIBHAR_03388; 2-(all-trans-polyprenyl)phenol 6-hydroxylase (prephenate) UbiV: VIBHAR_03389.
Step 5: 2-Polyprenyl-6-hydroxyphenol <=> 2-Polyprenyl-6-methoxyphenol. Reaction R08769 (VIBHAR_02731), as in step 5 of reaction sequence 16.
Step 6: 2-Polyprenyl-6-methoxyphenol <=> 2-Methoxy-6-all-trans-polyprenyl-1,4-benzoquinol. 2-Polyprenyl-6-methoxyphenol + Prephenate + Acceptor <=> 2-Methoxy-6-all-trans-polyprenyl-1,4-benzoquinol + Phenylpyruvate + CO2 + Reduced acceptor (R13440, EC 1.97.1.15). Catalysed by 2-(all-trans-polyprenyl)phenol 6-hydroxylase (prephenate) UbiU: VIBHAR_03388; 2-(all-trans-polyprenyl)phenol 6-hydroxylase (prephenate) UbiV: VIBHAR_03389.
Step 7: 2-Methoxy-6-all-trans-polyprenyl-1,4-benzoquinol <=> 5-Methoxy-2-methyl-3-(all-trans-polyprenyl)benzene-1,4-diol. Reaction R09737 (VIBHAR_00562), as in step 7 of reaction sequence 16.
Step 8: 5-Methoxy-2-methyl-3-(all-trans-polyprenyl)benzene-1,4-diol <=> 3-Demethylubiquinol. 5-Methoxy-2-methyl-3-(all-trans-polyprenyl)benzene-1,4-diol + Prephenate + Acceptor <=> 3-Demethylubiquinol + Phenylpyruvate + CO2 + Reduced acceptor (R13441, EC 1.97.1.15). Catalysed by 2-(all-trans-polyprenyl)phenol 6-hydroxylase (prephenate) UbiU: VIBHAR_03388; 2-(all-trans-polyprenyl)phenol 6-hydroxylase (prephenate) UbiV: VIBHAR_03389.
Step 9: 3-Demethylubiquinol <=> Ubiquinol. Reaction R12657 (VIBHAR_02731), as in step 9 of reaction sequence 16.

Reaction sequence 22
Step 1: GTP <=> Formamidopyrimidine nucleoside triphosphate. Reaction R00428 (VIBHAR_06235), as in step 1 of reaction sequence 3.
Step 2: Formamidopyrimidine nucleoside triphosphate <=> 2,5-Diaminopyrimidine nucleoside triphosphate. Reaction R05046 (VIBHAR_06235), as in step 2 of reaction sequence 3.
Step 3: 2,5-Diaminopyrimidine nucleoside triphosphate <=> 2,5-Diamino-6-(5'-triphosphoryl-3',4'-trihydroxy-2'-oxopentyl)-amino-4-oxopyrimidine. Reaction R05048 (VIBHAR_06235), as in step 3 of reaction sequence 3.
Step 4: 2,5-Diamino-6-(5'-triphosphoryl-3',4'-trihydroxy-2'-oxopentyl)-amino-4-oxopyrimidine <=> 7,8-Dihydroneopterin 3'-triphosphate. Reaction R04639 (VIBHAR_06235), as in step 4 of reaction sequence 3.
Step 5: 7,8-Dihydroneopterin 3'-triphosphate <=> 6-Carboxy-5,6,7,8-tetrahydropterin. 7,8-Dihydroneopterin 3'-triphosphate + H2O <=> 6-Carboxy-5,6,7,8-tetrahydropterin + Acetaldehyde + Triphosphate (R09959, EC 4.1.2.50). Catalysed by 6-pyruvoyltetrahydropterin/6-carboxytetrahydropterin synthase: VIBHAR_01900.
Step 6: 6-Carboxy-5,6,7,8-tetrahydropterin <=> 7-Carboxy-7-carbaguanine. 6-Carboxy-5,6,7,8-tetrahydropterin <=> 7-Carboxy-7-carbaguanine + Ammonia (R10002, EC 4.3.99.3). Catalysed by 7-carboxy-7-deazaguanine synthase: VIBHAR_02385.
Step 7: 7-Carboxy-7-carbaguanine <=> 7-Cyano-7-carbaguanine. 2 ATP + Ammonia + 7-Carboxy-7-carbaguanine <=> 2 AMP + 2 Diphosphate + 7-Cyano-7-carbaguanine (R09978, EC 6.3.4.20). Catalysed by 7-cyano-7-deazaguanine synthase: VIBHAR_02384.
Step 8: 7-Cyano-7-carbaguanine <=> 7-Aminomethyl-7-carbaguanine. 7-Aminomethyl-7-carbaguanine + 2 NADP+ <=> 7-Cyano-7-carbaguanine + 2 NADPH + 2 H+ (R07605, EC 1.7.1.13). Catalysed by 7-cyano-7-deazaguanine reductase: VIBHAR_01193.

Reaction sequence 23
Step 1: Oxaloacetate + Propanoyl-CoA <=> 2-Methylcitrate. 2-Methylcitrate + CoA <=> Propanoyl-CoA + Oxaloacetate + H2O (R00931, EC 2.3.3.5). Catalysed by 2-methylcitrate synthase: VIBHAR_02396.
Step 2: 2-Methylcitrate <=> 2-Methyl-trans-aconitate. 2-Methylcitrate <=> 2-Methyl-trans-aconitate + H2O (R11263, EC 4.2.1.117). Catalysed by 2-methylcitrate dehydratase (2-methyl-trans-aconitate forming): VIBHAR_02395.
Step 3: 2-Methyl-trans-aconitate <=> (Z)-But-2-ene-1,2,3-tricarboxylate (R11264, EC 5.3.3.-). Catalysed by 2-methylaconitate isomerase: VIBHAR_02394.
Step 4: (Z)-But-2-ene-1,2,3-tricarboxylate <=> (2S,3R)-3-Hydroxybutane-1,2,3-tricarboxylate. (2S,3R)-3-Hydroxybutane-1,2,3-tricarboxylate <=> (Z)-But-2-ene-1,2,3-tricarboxylate + H2O (R04425, EC 4.2.1.99). Catalysed by aconitate hydratase 2 / 2-methylisocitrate dehydratase: VIBHAR_03440.
Step 5: (2S,3R)-3-Hydroxybutane-1,2,3-tricarboxylate <=> Succinate. (2S,3R)-3-Hydroxybutane-1,2,3-tricarboxylate <=> Pyruvate + Succinate (R00409, EC 4.1.3.30). Catalysed by isocitrate/methylisocitrate lyase: VIBHAR_01042; methylisocitrate lyase: VIBHAR_02397.
Step 6: Succinate <=> Fumarate. Reaction R02164 (VIBHAR_01353, VIBHAR_01354, VIBHAR_01351, VIBHAR_01352, VIBHAR_00131, VIBHAR_00132, VIBHAR_00133, VIBHAR_00134), as in step 8 of reaction sequence 6.
Step 7: Fumarate <=> (S)-Malate. Reaction R01082 (VIBHAR_01915, VIBHAR_00163), as in step 9 of reaction sequence 6.
Step 8: (S)-Malate <=> Oxaloacetate. Reaction R00342 (VIBHAR_00795), as in step 10 of reaction sequence 6.

Reaction sequence 24
Step 1: Phosphoenolpyruvate + D-Erythrose 4-phosphate <=> 2-Dehydro-3-deoxy-D-arabino-heptonate 7-phosphate. Phosphoenolpyruvate + D-Erythrose 4-phosphate + H2O <=> 2-Dehydro-3-deoxy-D-arabino-heptonate 7-phosphate + Orthophosphate (R01826, EC 2.5.1.54). Catalysed by 3-deoxy-7-phosphoheptulonate synthase: VIBHAR_00992, VIBHAR_02357, VIBHAR_06261.
Step 2: 2-Dehydro-3-deoxy-D-arabino-heptonate 7-phosphate <=> 3-Dehydroquinate. 2-Dehydro-3-deoxy-D-arabino-heptonate 7-phosphate <=> 3-Dehydroquinate + Orthophosphate (R03083, EC 4.2.3.4). Catalysed by 3-dehydroquinate synthase: VIBHAR_00027.
Step 3: 3-Dehydroquinate <=> 3-Dehydroshikimate. 3-Dehydroquinate <=> 3-Dehydroshikimate + H2O (R03084, EC 4.2.1.10). Catalysed by 3-dehydroquinate dehydratase II: VIBHAR_00170.
Step 4: 3-Dehydroshikimate <=> Shikimate. Shikimate + NADP+ <=> 3-Dehydroshikimate + NADPH + H+ (R02413, EC 1.1.1.25). Catalysed by shikimate dehydrogenase: VIBHAR_00382.
Step 5: Shikimate <=> Shikimate 3-phosphate. ATP + Shikimate <=> ADP + Shikimate 3-phosphate (R02412, EC 2.7.1.71). Catalysed by shikimate kinase: VIBHAR_00028.
Step 6: Shikimate 3-phosphate <=> 5-O-(1-Carboxyvinyl)-3-phosphoshikimate. Phosphoenolpyruvate + Shikimate 3-phosphate <=> Orthophosphate + 5-O-(1-Carboxyvinyl)-3-phosphoshikimate (R03460, EC 2.5.1.19). Catalysed by 3-phosphoshikimate 1-carboxyvinyltransferase: VIBHAR_01572.
Step 7: 5-O-(1-Carboxyvinyl)-3-phosphoshikimate <=> Chorismate. 5-O-(1-Carboxyvinyl)-3-phosphoshikimate <=> Chorismate + Orthophosphate (R01714, EC 4.2.3.5). Catalysed by chorismate synthase: VIBHAR_03114.

Reaction sequence 25
Step 1: D-Erythrose 4-phosphate <=> 4-Phospho-D-erythronate. D-Erythrose 4-phosphate + NAD+ + H2O <=> 4-Phospho-D-erythronate + NADH + H+ (R01825, EC 1.2.1.72). Catalysed by D-erythrose 4-phosphate dehydrogenase: VIBHAR_03566.
Step 2: 4-Phospho-D-erythronate <=> 2-Oxo-3-hydroxy-4-phosphobutanoate. 4-Phospho-D-erythronate + NAD+ <=> 2-Oxo-3-hydroxy-4-phosphobutanoate + NADH + H+ (R04210, EC 1.1.1.290). Catalysed by erythronate-4-phosphate dehydrogenase: VIBHAR_03104.
Step 3: 2-Oxo-3-hydroxy-4-phosphobutanoate <=> O-Phospho-4-hydroxy-L-threonine. O-Phospho-4-hydroxy-L-threonine + 2-Oxoglutarate <=> 2-Oxo-3-hydroxy-4-phosphobutanoate + L-Glutamate (R05085, EC 2.6.1.52). Catalysed by phosphoserine aminotransferase: VIBHAR_02623.
Step 4: O-Phospho-4-hydroxy-L-threonine <=> 2-Amino-3-oxo-4-phosphonooxybutyrate. O-Phospho-4-hydroxy-L-threonine + NAD+ <=> 2-Amino-3-oxo-4-phosphonooxybutyrate + NADH + H+ (R05681, EC 1.1.1.262). Catalysed by 4-hydroxythreonine-4-phosphate dehydrogenase: VIBHAR_00809.
Step 5: 2-Amino-3-oxo-4-phosphonooxybutyrate <=> 3-Amino-2-oxopropyl phosphate. 2-Amino-3-oxo-4-phosphonooxybutyrate <=> 3-Amino-2-oxopropyl phosphate + CO2 (R07406, EC 1.1.1.262). Catalysed by 4-hydroxythreonine-4-phosphate dehydrogenase: VIBHAR_00809.
Step 6: 3-Amino-2-oxopropyl phosphate <=> Pyridoxine phosphate. 3-Amino-2-oxopropyl phosphate + 1-Deoxy-D-xylulose 5-phosphate <=> Pyridoxine phosphate + Orthophosphate + 2 H2O (R05838, EC 2.6.99.2). Catalysed by pyridoxine 5-phosphate synthase: VIBHAR_03533.
Step 7: Pyridoxine phosphate <=> Pyridoxal phosphate. Pyridoxine phosphate + Oxygen <=> Hydrogen peroxide + Pyridoxal phosphate (R00278, EC 1.4.3.5). Catalysed by pyridoxamine 5'-phosphate oxidase: VIBHAR_07092.

Reaction sequence 26
Step 1: D-Fructose 6-phosphate <=> D-Glucosamine 6-phosphate. L-Glutamine + D-Fructose 6-phosphate <=> L-Glutamate + D-Glucosamine 6-phosphate (R00768, EC 2.6.1.16). Catalysed by glutamine---fructose-6-phosphate transaminase (isomerizing): VIBHAR_00831.
Step 2: D-Glucosamine 6-phosphate <=> alpha-D-Glucosamine 1-phosphate. alpha-D-Glucosamine 1-phosphate <=> D-Glucosamine 6-phosphate (R02060, EC 5.4.2.10). Catalysed by phosphoglucosamine mutase: VIBHAR_03402.
Step 3: alpha-D-Glucosamine 1-phosphate <=> N-Acetyl-alpha-D-glucosamine 1-phosphate. Acetyl-CoA + alpha-D-Glucosamine 1-phosphate <=> CoA + N-Acetyl-alpha-D-glucosamine 1-phosphate (R05332, EC 2.3.1.157). Catalysed by bifunctional UDP-N-acetylglucosamine pyrophosphorylase / glucosamine-1-phosphate N-acetyltransferase: VIBHAR_00419.
Step 4: N-Acetyl-alpha-D-glucosamine 1-phosphate <=> UDP-N-acetyl-alpha-D-glucosamine. UTP + N-Acetyl-alpha-D-glucosamine 1-phosphate <=> Diphosphate + UDP-N-acetyl-alpha-D-glucosamine (R00416, EC 2.7.7.23). Catalysed by bifunctional UDP-N-acetylglucosamine pyrophosphorylase / glucosamine-1-phosphate N-acetyltransferase: VIBHAR_00419.
Step 5: UDP-N-acetyl-alpha-D-glucosamine <=> UDP-N-acetyl-3-(1-carboxyvinyl)-D-glucosamine. Phosphoenolpyruvate + UDP-N-acetyl-alpha-D-glucosamine <=> UDP-N-acetyl-3-(1-carboxyvinyl)-D-glucosamine + Orthophosphate (R00660, EC 2.5.1.7). Catalysed by UDP-N-acetylglucosamine 1-carboxyvinyltransferase: VIBHAR_03652.
Step 6: UDP-N-acetyl-3-(1-carboxyvinyl)-D-glucosamine <=> UDP-N-acetylmuramate. UDP-N-acetylmuramate + NAD+ <=> UDP-N-acetyl-3-(1-carboxyvinyl)-D-glucosamine + NADH + H+ (R03191, EC 1.3.1.98). Catalysed by UDP-N-acetylmuramate dehydrogenase: VIBHAR_00241. Alternatively: UDP-N-acetylmuramate + NADP+ <=> UDP-N-acetyl-3-(1-carboxyvinyl)-D-glucosamine + NADPH + H+ (R03192, EC 1.3.1.98). Catalysed by UDP-N-acetylmuramate dehydrogenase: VIBHAR_00241.

Reaction sequence 27
Step 1: Chorismate <=> Anthranilate. Chorismate + Ammonia <=> Anthranilate + Pyruvate + H2O (R00985, EC 4.1.3.27). Catalysed by anthranilate synthase component I: VIBHAR_02758; anthranilate synthase component II: VIBHAR_02759. Alternatively: Chorismate + L-Glutamine <=> Anthranilate + Pyruvate + L-Glutamate (R00986, EC 4.1.3.27). Catalysed by anthranilate synthase component I: VIBHAR_02758; anthranilate synthase component II: VIBHAR_02759.
Step 2: Anthranilate <=> N-(5-Phospho-D-ribosyl)anthranilate. N-(5-Phospho-D-ribosyl)anthranilate + Diphosphate <=> Anthranilate + 5-Phospho-alpha-D-ribose 1-diphosphate (R01073, EC 2.4.2.18). Catalysed by anthranilate phosphoribosyltransferase: VIBHAR_02760.
Step 3: N-(5-Phospho-D-ribosyl)anthranilate <=> 1-(2-Carboxyphenylamino)-1-deoxy-D-ribulose 5-phosphate (R03509, EC 5.3.1.24). Catalysed by indole-3-glycerol phosphate synthase / phosphoribosylanthranilate isomerase: VIBHAR_02761.
Step 4: 1-(2-Carboxyphenylamino)-1-deoxy-D-ribulose 5-phosphate <=> Indoleglycerol phosphate. 1-(2-Carboxyphenylamino)-1-deoxy-D-ribulose 5-phosphate <=> Indoleglycerol phosphate + CO2 + H2O (R03508, EC 4.1.1.48). Catalysed by indole-3-glycerol phosphate synthase / phosphoribosylanthranilate isomerase: VIBHAR_02761.
Step 5: Indoleglycerol phosphate <=> L-Tryptophan. L-Serine + Indoleglycerol phosphate <=> L-Tryptophan + D-Glyceraldehyde 3-phosphate + H2O (R02722, EC 4.2.1.20). Catalysed by tryptophan synthase alpha chain: VIBHAR_02763; tryptophan synthase beta chain: VIBHAR_02762.

Reaction sequence 28
Step 1: L-Glutamine <=> Carbamoyl phosphate. 2 ATP + L-Glutamine + HCO3- + H2O <=> 2 ADP + Orthophosphate + L-Glutamate + Carbamoyl phosphate (R00575, EC 6.3.5.5). Catalysed by carbamoyl-phosphate synthase large subunit: VIBHAR_00913; carbamoyl-phosphate synthase small subunit: VIBHAR_00912.
Step 2: Carbamoyl phosphate <=> N-Carbamoyl-L-aspartate. Carbamoyl phosphate + L-Aspartate <=> Orthophosphate + N-Carbamoyl-L-aspartate (R01397, EC 2.1.3.2). Catalysed by aspartate carbamoyltransferase catalytic subunit: VIBHAR_03647; aspartate carbamoyltransferase regulatory subunit: VIBHAR_03648.
Step 3: N-Carbamoyl-L-aspartate <=> (S)-Dihydroorotate. (S)-Dihydroorotate + H2O <=> N-Carbamoyl-L-aspartate (R01993, EC 3.5.2.3). Catalysed by dihydroorotase: VIBHAR_05227, VIBHAR_06413.
Step 4: (S)-Dihydroorotate <=> Orotate. (S)-Dihydroorotate + Quinone <=> Orotate + Hydroquinone (R01868, EC 1.3.5.2). Catalysed by dihydroorotate dehydrogenase: VIBHAR_02339.
Step 5: Orotate + 5-Phospho-alpha-D-ribose 1-diphosphate <=> Orotidine 5'-phosphate. Orotidine 5'-phosphate + Diphosphate <=> Orotate + 5-Phospho-alpha-D-ribose 1-diphosphate (R01870, EC 2.4.2.10). Catalysed by orotate phosphoribosyltransferase: VIBHAR_00649.
Step 6: Orotidine 5'-phosphate <=> UMP. Orotidine 5'-phosphate <=> UMP + CO2 (R00965, EC 4.1.1.23). Catalysed by orotidine-5'-phosphate decarboxylase: VIBHAR_02856.

Reaction sequence 29
Step 1: Acetyl-CoA + Oxaloacetate <=> Citrate. Reaction R00351 (VIBHAR_01350, VIBHAR_02396), as in step 1 of reaction sequence 6.
Step 2: Citrate <=> cis-Aconitate. Reaction R01325 (VIBHAR_03440), as in step 2 of reaction sequence 6.
Step 3: cis-Aconitate <=> Isocitrate. Reaction R01900 (VIBHAR_03440), as in step 2 of reaction sequence 6.
Step 4: Isocitrate <=> Glyoxylate. Isocitrate <=> Succinate + Glyoxylate (R00479, EC 4.1.3.1). Catalysed by isocitrate/methylisocitrate lyase: VIBHAR_01042.
Step 5: Acetyl-CoA + Glyoxylate <=> (S)-Malate. (S)-Malate + CoA <=> Acetyl-CoA + H2O + Glyoxylate (R00472, EC 2.3.3.9). Catalysed by malate synthase: VIBHAR_01041.
Step 6: (S)-Malate <=> Oxaloacetate. Reaction R00342 (VIBHAR_00795), as in step 10 of reaction sequence 6.

Reaction sequence 30 (genes listed for only part of it)
Step 1: Geranylgeranyl diphosphate <=> Prephytoene diphosphate. 2 Geranylgeranyl diphosphate <=> Diphosphate + Prephytoene diphosphate (R02065, EC 2.5.1.32). Catalysed by 15-cis-phytoene synthase: VIBHAR_02163.
Step 2: Prephytoene diphosphate <=> 15-cis-Phytoene. Prephytoene diphosphate <=> Diphosphate + 15-cis-Phytoene (R04218, EC 2.5.1.32). Catalysed by 15-cis-phytoene synthase: VIBHAR_02163.
Step 3: 15-cis-Phytoene <=> 15,9'-dicis-Phytofluene. Reaction R09653. No gene is listed for this step.
Step 4: 15,9'-dicis-Phytofluene <=> 9,15,9'-tricis-zeta-Carotene. Reaction R09654. No gene is listed for this step.
Step 5: 9,15,9'-tricis-zeta-Carotene <=> 9,9'-dicis-zeta-Carotene. Reaction R09655. No gene is listed for this step.
Step 6: 9,9'-dicis-zeta-Carotene <=> 7,9,9'-tricis-Neurosporene. Reaction R09656. No gene is listed for this step.
Step 7: 7,9,9'-tricis-Neurosporene <=> 7,9,7',9'-tetracis-Lycopene. Reaction R09658. No gene is listed for this step.
Step 8: 7,9,7',9'-tetracis-Lycopene <=> Lycopene. Reaction R07512. No gene is listed for this step.
Step 9: From the product of step 2: 15-cis-Phytoene <=> all-trans-Phytofluene. 15-cis-Phytoene + Acceptor <=> all-trans-Phytofluene + Reduced acceptor (R09692, EC 1.3.99.28, 1.3.99.29, 1.3.99.31). Catalysed by phytoene desaturase: VIBHAR_02162.
Step 10: all-trans-Phytofluene <=> all-trans-zeta-Carotene. all-trans-Phytofluene + Acceptor <=> all-trans-zeta-Carotene + Reduced acceptor (R04787, EC 1.3.99.28, 1.3.99.29, 1.3.99.31). Catalysed by phytoene desaturase: VIBHAR_02162.
Step 11: all-trans-zeta-Carotene <=> all-trans-Neurosporene. all-trans-zeta-Carotene + Reduced acceptor + Oxygen <=> all-trans-Neurosporene + 2 H2O + Acceptor (R04798, EC 1.3.99.26, 1.3.99.28, 1.3.99.31). Catalysed by phytoene desaturase: VIBHAR_02162.
Step 12: all-trans-Neurosporene <=> Lycopene. all-trans-Neurosporene + Reduced acceptor + Oxygen <=> Lycopene + Acceptor + 2 H2O (R04800, EC 1.3.99.26, 1.3.99.31). Catalysed by phytoene desaturase: VIBHAR_02162.

Reaction sequence 31
Step 1: L-Glutamate <=> N-Acetyl-L-glutamate. Acetyl-CoA + L-Glutamate <=> CoA + N-Acetyl-L-glutamate (R00259, EC 2.3.1.1). Catalysed by argininosuccinate lyase / amino-acid N-acetyltransferase: VIBHAR_00040; amino-acid N-acetyltransferase: VIBHAR_03295.
Step 2: N-Acetyl-L-glutamate <=> N-Acetyl-L-glutamate 5-phosphate. ATP + N-Acetyl-L-glutamate <=> ADP + N-Acetyl-L-glutamate 5-phosphate (R02649, EC 2.7.2.8). Catalysed by acetylglutamate kinase: VIBHAR_00042.
Step 3: N-Acetyl-L-glutamate 5-phosphate <=> N-Acetyl-L-glutamate 5-semialdehyde. N-Acetyl-L-glutamate 5-semialdehyde + Orthophosphate + NADP+ <=> N-Acetyl-L-glutamate 5-phosphate + NADPH + H+ (R03443, EC 1.2.1.38). Catalysed by N-acetyl-gamma-glutamyl-phosphate reductase: VIBHAR_00043.
Step 4: N-Acetyl-L-glutamate 5-semialdehyde <=> N-Acetylornithine. N-Acetylornithine + 2-Oxoglutarate <=> N-Acetyl-L-glutamate 5-semialdehyde + L-Glutamate (R02283, EC 2.6.1.11). Catalysed by acetylornithine/N-succinyldiaminopimelate aminotransferase: VIBHAR_00079.
Step 5: N-Acetylornithine <=> L-Ornithine. N-Acetylornithine + H2O <=> Acetate + L-Ornithine (R00669, EC 3.5.1.16). Catalysed by acetylornithine deacetylase: VIBHAR_00044.

Reaction sequence 32
Step 1: IMP <=> Xanthosine 5'-phosphate. IMP + NAD+ + H2O <=> Xanthosine 5'-phosphate + NADH + H+ (R01130, EC 1.1.1.205). Catalysed by IMP dehydrogenase: VIBHAR_01076.
Step 2: Xanthosine 5'-phosphate <=> GMP. ATP + Xanthosine 5'-phosphate + Ammonia <=> AMP + Diphosphate + GMP (R01230, EC 6.3.5.2). Catalysed by GMP synthase (glutamine-hydrolysing): VIBHAR_01077. Alternatively: ATP + Xanthosine 5'-phosphate + L-Glutamine + H2O <=> AMP + Diphosphate + GMP + L-Glutamate (R01231, EC 6.3.5.2). Catalysed by GMP synthase (glutamine-hydrolysing): VIBHAR_01077.
Step 3: GMP <=> GDP. ATP + GMP <=> ADP + GDP (R00332, EC 2.7.4.8). Catalysed by guanylate kinase: VIBHAR_00630.
Step 4: GDP <=> GTP. ATP + GDP <=> ADP + GTP (R00330, EC 2.7.4.6). Catalysed by nucleoside-diphosphate kinase: VIBHAR_01064.

Reaction sequence 33
Step 1: UMP <=> UDP. ATP + UMP <=> ADP + UDP (R00158, EC 2.7.4.22). Catalysed by uridylate kinase: VIBHAR_03235.
Step 2: UDP <=> UTP. ATP + UDP <=> ADP + UTP (R00156, EC 2.7.4.6). Catalysed by nucleoside-diphosphate kinase: VIBHAR_01064.
Step 3: UTP <=> CTP. ATP + UTP + Ammonia <=> ADP + Orthophosphate + CTP (R00571, EC 6.3.4.2). Catalysed by CTP synthase: VIBHAR_03526. Alternatively: ATP + UTP + L-Glutamine + H2O <=> ADP + Orthophosphate + CTP + L-Glutamate (R00573, EC 6.3.4.2). Catalysed by CTP synthase: VIBHAR_03526.
Step 4: CTP <=> CDP. ATP + CDP <=> ADP + CTP (R00570, EC 2.7.4.6). Catalysed by nucleoside-diphosphate kinase: VIBHAR_01064.

Reaction sequence 34
Step 1: L-Aspartate <=> 4-Phospho-L-aspartate. Reaction R00480 (VIBHAR_02451, VIBHAR_03510, VIBHAR_03711, VIBHAR_00939, VIBHAR_00048), as in step 1 of reaction sequence 11.
Step 2: 4-Phospho-L-aspartate <=> L-Aspartate 4-semialdehyde. Reaction R02291 (VIBHAR_03021, VIBHAR_03103), as in step 2 of reaction sequence 11.
Step 3: L-Aspartate 4-semialdehyde <=> L-2,4-Diaminobutanoate. L-Glutamate + L-Aspartate 4-semialdehyde <=> 2-Oxoglutarate + L-2,4-Diaminobutanoate (R06977, EC 2.6.1.76). Catalysed by diaminobutyrate-2-oxoglutarate transaminase: VIBHAR_02453, VIBHAR_02741.
Step 4: L-2,4-Diaminobutanoate <=> N(gamma)-Acetyldiaminobutyrate. L-2,4-Diaminobutanoate + Acetyl-CoA <=> N(gamma)-Acetyldiaminobutyrate + CoA (R06978, EC 2.3.1.178). Catalysed by L-2,4-diaminobutyric acid acetyltransferase: VIBHAR_02454.
Step 5: N(gamma)-Acetyldiaminobutyrate <=> Ectoine. N(gamma)-Acetyldiaminobutyrate <=> H2O + Ectoine (R06979, EC 4.2.1.108). Catalysed by L-ectoine synthase: VIBHAR_02452.

Reaction sequence 35
Step 1: Sedoheptulose 7-phosphate <=> D-glycero-beta-D-manno-Heptose 7-phosphate (R05645, EC 5.3.1.28). Catalysed by D-sedoheptulose 7-phosphate isomerase: VIBHAR_03203.
Step 2: D-glycero-beta-D-manno-Heptose 7-phosphate <=> D-glycero-beta-D-manno-Heptose 1,7-bisphosphate. ATP + D-glycero-beta-D-manno-Heptose 7-phosphate <=> ADP + D-glycero-beta-D-manno-Heptose 1,7-bisphosphate (R05646, EC 2.7.1.167). Catalysed by D-beta-D-heptose 7-phosphate kinase / D-beta-D-heptose 1-phosphate adenosyltransferase: VIBHAR_00868.
Step 3: D-glycero-beta-D-manno-Heptose 1,7-bisphosphate <=> D-glycero-beta-D-manno-Heptose 1-phosphate. D-glycero-beta-D-manno-Heptose 1,7-bisphosphate + H2O <=> D-glycero-beta-D-manno-Heptose 1-phosphate + Orthophosphate (R05647, EC 3.1.3.82). Catalysed by D-glycero-D-manno-heptose 1,7-bisphosphate phosphatase: VIBHAR_01203.
Step 4: D-glycero-beta-D-manno-Heptose 1-phosphate <=> ADP-D-glycero-beta-D-manno-heptose. ATP + D-glycero-beta-D-manno-Heptose 1-phosphate <=> Diphosphate + ADP-D-glycero-beta-D-manno-heptose (R05644, EC 2.7.7.70). Catalysed by D-beta-D-heptose 7-phosphate kinase / D-beta-D-heptose 1-phosphate adenosyltransferase: VIBHAR_00868.
Step 5: ADP-D-glycero-beta-D-manno-heptose <=> ADP-L-glycero-beta-D-manno-heptose (R05176, EC 5.1.3.20). Catalysed by ADP-L-glycero-D-manno-heptose 6-epimerase: VIBHAR_00682.

Reaction sequence 36
Step 1: L-Tyrosine <=> 3-(4-Hydroxyphenyl)pyruvate. L-Tyrosine + 2-Oxoglutarate <=> 3-(4-Hydroxyphenyl)pyruvate + L-Glutamate (R00734, EC 2.6.1.1, 2.6.1.57, 2.6.1.9). Catalysed by aspartate aminotransferase: VIBHAR_05719; histidinol-phosphate aminotransferase: VIBHAR_01832; aromatic-amino-acid transaminase: VIBHAR_01890.
Step 2: 3-(4-Hydroxyphenyl)pyruvate <=> Homogentisate. 3-(4-Hydroxyphenyl)pyruvate + Oxygen <=> Homogentisate + CO2 (R02521, EC 1.13.11.27). Catalysed by 4-hydroxyphenylpyruvate dioxygenase: VIBHAR_02177.
Step 3: Homogentisate <=> 4-Maleylacetoacetate. Homogentisate + Oxygen <=> 4-Maleylacetoacetate (R02519, EC 1.13.11.5). Catalysed by homogentisate 1,2-dioxygenase: VIBHAR_02178.
Step 4: 4-Maleylacetoacetate <=> 4-Fumarylacetoacetate (R03181, EC 5.2.1.2). Catalysed by maleylacetoacetate isomerase: VIBHAR_02180.
Step 5: 4-Fumarylacetoacetate <=> Acetoacetate + Fumarate. Acetoacetate + Fumarate <=> 4-Fumarylacetoacetate + H2O (R01364, EC 3.7.1.2). Catalysed by fumarylacetoacetate (FAA) hydrolase: VIBHAR_02179.

Reaction sequence 37
Step 1: L-Aspartate <=> Iminoaspartate. L-Aspartate + Oxygen <=> Iminoaspartate + Hydrogen peroxide (R00481, EC 1.4.3.16). Catalysed by L-aspartate oxidase: VIBHAR_03543.
Step 2: Iminoaspartate <=> Quinolinate. Quinolinate + 2 H2O + Orthophosphate <=> Iminoaspartate + Glycerone phosphate (R04292, EC 2.5.1.72). Catalysed by quinolinate synthase: VIBHAR_01614.
Step 3: Quinolinate <=> Nicotinate D-ribonucleotide. Nicotinate D-ribonucleotide + Diphosphate + CO2 <=> Quinolinate + 5-Phospho-alpha-D-ribose 1-diphosphate (R03348, EC 2.4.2.19). Catalysed by nicotinate-nucleotide pyrophosphorylase (carboxylating): VIBHAR_03467.
Step 4: Nicotinate D-ribonucleotide <=> Deamino-NAD+. ATP + Nicotinate D-ribonucleotide <=> Diphosphate + Deamino-NAD+ (R03005, EC 2.7.7.18). Catalysed by nicotinate-nucleotide adenylyltransferase: VIBHAR_05231.
Step 5: Deamino-NAD+ <=> NAD+. ATP + Deamino-NAD+ + Ammonia <=> AMP + Diphosphate + NAD+ (R00189, EC 6.3.1.5). Catalysed by NAD+ synthase: VIBHAR_05230.

Reaction sequence 38
Step 1: Pantothenate <=> D-4'-Phosphopantothenate. ATP + Pantothenate <=> ADP + D-4'-Phosphopantothenate (R03018, EC 2.7.1.33). Catalysed by type I pantothenate kinase: VIBHAR_00238.
Step 2: D-4'-Phosphopantothenate <=> (R)-4'-Phosphopantothenoyl-L-cysteine. CTP + D-4'-Phosphopantothenate + L-Cysteine <=> CMP + Diphosphate + (R)-4'-Phosphopantothenoyl-L-cysteine (R04231, EC 6.3.2.5). Catalysed by phosphopantothenoylcysteine decarboxylase / phosphopantothenate---cysteine ligase: VIBHAR_00652.
Step 3: (R)-4'-Phosphopantothenoyl-L-cysteine <=> Pantetheine 4'-phosphate. (R)-4'-Phosphopantothenoyl-L-cysteine <=> Pantetheine 4'-phosphate + CO2 (R03269, EC 4.1.1.36). Catalysed by phosphopantothenoylcysteine decarboxylase / phosphopantothenate---cysteine ligase: VIBHAR_00652.
Step 4: Pantetheine 4'-phosphate <=> Dephospho-CoA. ATP + Pantetheine 4'-phosphate <=> Diphosphate + Dephospho-CoA (R03035, EC 2.7.7.3). Catalysed by pantetheine-phosphate adenylyltransferase: VIBHAR_00659.
Step 5: Dephospho-CoA <=> CoA. ATP + Dephospho-CoA <=> ADP + CoA (R00130, EC 2.7.1.24). Catalysed by dephospho-CoA kinase: VIBHAR_03472.

Reaction sequence 39
Step 1: Pimeloyl-[acyl-carrier protein] <=> 8-Amino-7-oxononanoate. Pimeloyl-[acyl-carrier protein] + L-Alanine <=> 8-Amino-7-oxononanoate + Acyl-carrier protein + CO2 (R10124, EC 2.3.1.47). Catalysed by 8-amino-7-oxononanoate synthase: VIBHAR_01808.
Step 2: New starting compound: Pimeloyl-CoA <=> 8-Amino-7-oxononanoate. Pimeloyl-CoA + L-Alanine <=> 8-Amino-7-oxononanoate + CoA + CO2 (R03210, EC 2.3.1.47). Catalysed by 8-amino-7-oxononanoate synthase: VIBHAR_01808.
Step 3: 8-Amino-7-oxononanoate <=> 7,8-Diaminononanoate. S-Adenosyl-L-methionine + 8-Amino-7-oxononanoate <=> S-Adenosyl-4-methylthio-2-oxobutanoate + 7,8-Diaminononanoate (R03231, EC 2.6.1.62). Catalysed by adenosylmethionine---8-amino-7-oxononanoate aminotransferase: VIBHAR_01806.
Step 4: 7,8-Diaminononanoate <=> Dethiobiotin. ATP + 7,8-Diaminononanoate + CO2 <=> ADP + Orthophosphate + Dethiobiotin (R03182, EC 6.3.3.3). Catalysed by dethiobiotin synthetase: VIBHAR_01810.
Step 5: Dethiobiotin <=> Biotin. Dethiobiotin + Sulfur donor + 2 S-Adenosyl-L-methionine + 2 e- + 2 H+ <=> Biotin + 2 L-Methionine + 2 5'-Deoxyadenosine (R01078, EC 2.8.1.6). Catalysed by biotin synthase: VIBHAR_01807.

Reaction sequence 40
Step 1: GTP <=> (8S)-3',8-Cyclo-7,8-dihydroguanosine 5'-triphosphate. GTP + S-Adenosyl-L-methionine + Reduced acceptor <=> (8S)-3',8-Cyclo-7,8-dihydroguanosine 5'-triphosphate + 5'-Deoxyadenosine + L-Methionine + Acceptor (R09394, EC 4.1.99.22). Catalysed by GTP 3',8-cyclase: VIBHAR_02954.
Step 2: (8S)-3',8-Cyclo-7,8-dihydroguanosine 5'-triphosphate <=> Precursor Z. (8S)-3',8-Cyclo-7,8-dihydroguanosine 5'-triphosphate + H2O <=> Precursor Z + Diphosphate (R11372, EC 4.6.1.17). Catalysed by cyclic pyranopterin monophosphate synthase: VIBHAR_02952.
Step 3: Precursor Z <=> Molybdopterin. Precursor Z + 2 Thiocarboxy-[sulfur-carrier protein] <=> Molybdopterin + 2 Sulfur-carrier protein (R09395, EC 2.8.1.12). Catalysed by molybdopterin synthase catalytic subunit: VIBHAR_02950.
Step 4: Molybdopterin <=> Adenylated molybdopterin. ATP + Molybdopterin <=> Diphosphate + Adenylated molybdopterin (R09726, EC 2.7.7.75). Catalysed by molybdopterin adenylyltransferase: VIBHAR_02953.
Step 5: Adenylated molybdopterin <=> Molybdoenzyme molybdenum cofactor. Adenylated molybdopterin + Molybdate <=> Molybdoenzyme molybdenum cofactor + AMP + H2O (R09735, EC 2.10.1.1). Catalysed by molybdopterin molybdotransferase: VIBHAR_02260, VIBHAR_06236.

Reaction sequence 41
Step 1: IMP <=> N6-(1,2-Dicarboxyethyl)-AMP. GTP + IMP + L-Aspartate <=> GDP + Orthophosphate + N6-(1,2-Dicarboxyethyl)-AMP (R01135, EC 6.3.4.4). Catalysed by adenylosuccinate synthase: VIBHAR_00089, VIBHAR_06512.
Step 2: N6-(1,2-Dicarboxyethyl)-AMP <=> AMP. N6-(1,2-Dicarboxyethyl)-AMP <=> Fumarate + AMP (R01083, EC 4.3.2.2). Catalysed by adenylosuccinate lyase: VIBHAR_01822.
Step 3: AMP <=> ADP. ATP + AMP <=> 2 ADP (R00127, EC 2.7.4.3). Catalysed by adenylate kinase: VIBHAR_01328.
Step 4: ADP <=> ATP. ATP + NDP <=> ADP + Nucleoside triphosphate (R00331, EC 2.7.4.6). Catalysed by nucleoside-diphosphate kinase: VIBHAR_01064.

Name of this pathway: Metabolic pathways - Vibrio campbellii ATCC BAA-1116
KEGG pathway vha01100
